A KEGG organism pathway
Organism: Klebsiella pneumoniae subsp. pneumoniae KPNIH32 (Prokaryotes > Bacteria > Enterobacteria > Klebsiella)
Projected from a reference pathway through KEGG orthologs, so not all of it need apply to this organism.

[Reaction sequence 1]
1. Pyruvate => (S)-2-Acetolactate. (S)-2-Acetolactate + CO2 <=> 2 Pyruvate (R00226, EC 2.2.1.6). Catalysed by acetolactate synthase I/II/III large subunit: KPNIH32_00625, KPNIH32_04260, KPNIH32_15375, KPNIH32_21770, KPNIH32_23145, KPNIH32_27295; acetolactate synthase I/III small subunit: ilvH (KPNIH32_04265), KPNIH32_27290; acetolactate synthase II small subunit: ilvM (KPNIH32_00630).
2. (S)-2-Acetolactate <=> 3-Hydroxy-3-methyl-2-oxobutanoic acid (R05071, EC 1.1.1.86). Catalysed by ketol-acid reductoisomerase: KPNIH32_00655.
3. 3-Hydroxy-3-methyl-2-oxobutanoic acid => (R)-2,3-Dihydroxy-3-methylbutanoate. (R)-2,3-Dihydroxy-3-methylbutanoate + NADP+ <=> 3-Hydroxy-3-methyl-2-oxobutanoic acid + NADPH + H+ (R04440, EC 1.1.1.86). Catalysed by ketol-acid reductoisomerase: KPNIH32_00655.
Alternative to steps 2-3: (S)-2-Acetolactate => (R)-2,3-Dihydroxy-3-methylbutanoate. (R)-2,3-Dihydroxy-3-methylbutanoate + NADP+ <=> (S)-2-Acetolactate + NADPH + H+ (R04439, EC 1.1.1.86). Catalysed by ketol-acid reductoisomerase: KPNIH32_00655.
4. (R)-2,3-Dihydroxy-3-methylbutanoate => 3-Methyl-2-oxobutanoic acid. (R)-2,3-Dihydroxy-3-methylbutanoate <=> 3-Methyl-2-oxobutanoic acid + H2O (R04441, EC 4.2.1.9). Catalysed by dihydroxy-acid dehydratase: KPNIH32_00640.
5. 3-Methyl-2-oxobutanoic acid <=> L-Valine. L-Valine + 2-Oxoglutarate <=> 3-Methyl-2-oxobutanoic acid + L-Glutamate (R01214, EC 2.6.1.42). Catalysed by branched-chain amino acid aminotransferase: KPNIH32_00635.
6. New starting compound: 2-Oxobutanoate => (S)-2-Aceto-2-hydroxybutanoate. Pyruvate + 2-Oxobutanoate <=> (S)-2-Aceto-2-hydroxybutanoate + CO2 (R08648, EC 2.2.1.6). Catalysed by acetolactate synthase I/II/III large subunit: KPNIH32_00625, KPNIH32_04260, KPNIH32_15375, KPNIH32_21770, KPNIH32_23145, KPNIH32_27295; acetolactate synthase I/III small subunit: ilvH, KPNIH32_27290; acetolactate synthase II small subunit: ilvM.
7. (S)-2-Aceto-2-hydroxybutanoate <=> (R)-3-Hydroxy-3-methyl-2-oxopentanoate (R05069, EC 1.1.1.86). Catalysed by ketol-acid reductoisomerase: KPNIH32_00655.
8. (R)-3-Hydroxy-3-methyl-2-oxopentanoate => (R)-2,3-Dihydroxy-3-methylpentanoate. (R)-2,3-Dihydroxy-3-methylpentanoate + NADP+ <=> (R)-3-Hydroxy-3-methyl-2-oxopentanoate + NADPH + H+ (R05068, EC 1.1.1.86). Catalysed by ketol-acid reductoisomerase: KPNIH32_00655.
9. (R)-2,3-Dihydroxy-3-methylpentanoate => (S)-3-Methyl-2-oxopentanoic acid. (R)-2,3-Dihydroxy-3-methylpentanoate <=> (S)-3-Methyl-2-oxopentanoic acid + H2O (R05070, EC 4.2.1.9). Catalysed by dihydroxy-acid dehydratase: KPNIH32_00640.
10. (S)-3-Methyl-2-oxopentanoic acid <=> L-Isoleucine. L-Isoleucine + 2-Oxoglutarate <=> (S)-3-Methyl-2-oxopentanoic acid + L-Glutamate (R02199, EC 2.6.1.42). Catalysed by branched-chain amino acid aminotransferase: KPNIH32_00635.

[Reaction sequence 2]
1. Oxaloacetate + Acetyl-CoA => Citrate. Citrate + CoA <=> Acetyl-CoA + H2O + Oxaloacetate (R00351, EC 2.3.3.1). Catalysed by citrate synthase: gltA (KPNIH32_06795), gltA (KPNIH32_08150).
2. Citrate => Isocitrate. Citrate <=> cis-Aconitate + H2O (R01325, EC 4.2.1.3). Catalysed by aconitate hydratase 2 / 2-methylisocitrate dehydratase: KPNIH32_04485; aconitate hydratase A / 2-methylisocitrate dehydratase: KPNIH32_11200. Then: Isocitrate <=> cis-Aconitate + H2O (R01900, EC 4.2.1.3). Catalysed by aconitate hydratase 2 / 2-methylisocitrate dehydratase: KPNIH32_04485; aconitate hydratase A / 2-methylisocitrate dehydratase: KPNIH32_11200. Alternatively: Citrate <=> Isocitrate (R01324, EC 4.2.1.3). Catalysed by aconitate hydratase 2 / 2-methylisocitrate dehydratase: KPNIH32_04485; aconitate hydratase A / 2-methylisocitrate dehydratase: KPNIH32_11200.
3. Isocitrate => 2-Oxoglutarate. Isocitrate + NADP+ <=> Oxalosuccinate + NADPH + H+ (R01899, EC 1.1.1.42). Catalysed by isocitrate dehydrogenase: KPNIH32_10435. Then: Oxalosuccinate <=> 2-Oxoglutarate + CO2 (R00268, EC 1.1.1.42). Catalysed by isocitrate dehydrogenase: KPNIH32_10435. Alternatively: Isocitrate + NADP+ <=> 2-Oxoglutarate + CO2 + NADPH + H+ (R00267, EC 1.1.1.42). Catalysed by isocitrate dehydrogenase: KPNIH32_10435.

[Reaction sequence 3]
1. L-Glutamate => N-Acetyl-L-glutamate. Acetyl-CoA + L-Glutamate <=> CoA + N-Acetyl-L-glutamate (R00259, EC 2.3.1.1). Catalysed by amino-acid N-acetyltransferase: KPNIH32_22435.
2. N-Acetyl-L-glutamate => N-Acetyl-L-glutamate 5-phosphate. ATP + N-Acetyl-L-glutamate <=> ADP + N-Acetyl-L-glutamate 5-phosphate (R02649, EC 2.7.2.8). Catalysed by acetylglutamate kinase: KPNIH32_00525.
3. N-Acetyl-L-glutamate 5-phosphate => N-Acetyl-L-glutamate 5-semialdehyde. N-Acetyl-L-glutamate 5-semialdehyde + Orthophosphate + NADP+ <=> N-Acetyl-L-glutamate 5-phosphate + NADPH + H+ (R03443, EC 1.2.1.38). Catalysed by N-acetyl-gamma-glutamyl-phosphate reductase: KPNIH32_00520.
4. N-Acetyl-L-glutamate 5-semialdehyde => N-Acetylornithine. N-Acetylornithine + 2-Oxoglutarate <=> N-Acetyl-L-glutamate 5-semialdehyde + L-Glutamate (R02283, EC 2.6.1.11). Catalysed by acetylornithine/N-succinyldiaminopimelate aminotransferase: argD (KPNIH32_25555).
5. N-Acetylornithine => L-Ornithine. N-Acetylornithine + H2O <=> Acetate + L-Ornithine (R00669, EC 3.5.1.16). Catalysed by acetylornithine deacetylase: KPNIH32_00515.

[Reaction sequence 4]
1. 3-Methyl-2-oxobutanoic acid + Acetyl-CoA => alpha-Isopropylmalate. alpha-Isopropylmalate + CoA <=> Acetyl-CoA + 3-Methyl-2-oxobutanoic acid + H2O (R01213, EC 2.3.3.13). Catalysed by 2-isopropylmalate synthase: KPNIH32_04245, KPNIH32_21410.
2. alpha-Isopropylmalate => (2R,3S)-3-Isopropylmalate. alpha-Isopropylmalate <=> 2-Isopropylmaleate + H2O (R03968, EC 4.2.1.33). Catalysed by 3-isopropylmalate/(R)-2-methylmalate dehydratase large subunit: KPNIH32_04235; 3-isopropylmalate/(R)-2-methylmalate dehydratase small subunit: leuD (KPNIH32_04230). Then: (2R,3S)-3-Isopropylmalate <=> 2-Isopropylmaleate + H2O (R04001, EC 4.2.1.33). Catalysed by 3-isopropylmalate/(R)-2-methylmalate dehydratase large subunit: KPNIH32_04235; 3-isopropylmalate/(R)-2-methylmalate dehydratase small subunit: leuD.
3. (2R,3S)-3-Isopropylmalate => 4-Methyl-2-oxopentanoate. (2R,3S)-3-Isopropylmalate + NAD+ <=> (2S)-2-Isopropyl-3-oxosuccinate + NADH + H+ (R04426, EC 1.1.1.85). Catalysed by 3-isopropylmalate dehydrogenase: KPNIH32_04240. Then: 4-Methyl-2-oxopentanoate + CO2 <=> (2S)-2-Isopropyl-3-oxosuccinate (R01652). Non-enzymatic.

[Reaction sequence 5]
1. Pyruvate + Thiamin diphosphate => 2-(alpha-Hydroxyethyl)thiamine diphosphate. Pyruvate + Thiamin diphosphate <=> 2-(alpha-Hydroxyethyl)thiamine diphosphate + CO2 (R00014, EC 1.2.4.1, 2.2.1.6). Catalysed by pyruvate dehydrogenase E1 component: aceE (KPNIH32_04450); acetolactate synthase I/II/III large subunit: KPNIH32_00625, KPNIH32_04260, KPNIH32_15375, KPNIH32_21770, KPNIH32_23145, KPNIH32_27295; acetolactate synthase I/III small subunit: ilvH, KPNIH32_27290; acetolactate synthase II small subunit: ilvM.
2. 2-(alpha-Hydroxyethyl)thiamine diphosphate + Enzyme N6-(lipoyl)lysine <=> [Dihydrolipoyllysine-residue acetyltransferase] S-acetyldihydrolipoyllysine + Thiamin diphosphate (R03270, EC 1.2.4.1). Catalysed by pyruvate dehydrogenase E1 component: aceE.
3. [Dihydrolipoyllysine-residue acetyltransferase] S-acetyldihydrolipoyllysine => Acetyl-CoA + Enzyme N6-(dihydrolipoyl)lysine. Acetyl-CoA + Enzyme N6-(dihydrolipoyl)lysine <=> CoA + [Dihydrolipoyllysine-residue acetyltransferase] S-acetyldihydrolipoyllysine (R02569, EC 2.3.1.12). Catalysed by pyruvate dehydrogenase E2 component (dihydrolipoyllysine-residue acetyltransferase): aceF (KPNIH32_04455), KPNIH32_05260.
Alternative to steps 1-3: Pyruvate => Acetyl-CoA. Pyruvate + CoA + NAD+ <=> Acetyl-CoA + CO2 + NADH + H+ (R00209, EC 1.2.1.104). Catalysed by pyruvate dehydrogenase E1 component: aceE; dihydrolipoyl dehydrogenase: KPNIH32_04460, KPNIH32_05255; pyruvate dehydrogenase E2 component (dihydrolipoyllysine-residue acetyltransferase): aceF, KPNIH32_05260. Alternatively: 2 Reduced ferredoxin + Acetyl-CoA + CO2 + 2 H+ <=> 2 Oxidized ferredoxin + Pyruvate + CoA (R01196, EC 1.2.7.1). Catalysed by pyruvate-ferredoxin/flavodoxin oxidoreductase: KPNIH32_12085. Alternatively: Pyruvate + CoA + Oxidized flavodoxin <=> Acetyl-CoA + CO2 + Reduced flavodoxin (R10866, EC 1.2.8.1). Catalysed by pyruvate-ferredoxin/flavodoxin oxidoreductase: KPNIH32_12085.
4. Enzyme N6-(dihydrolipoyl)lysine => Enzyme N6-(lipoyl)lysine. Enzyme N6-(dihydrolipoyl)lysine + NAD+ <=> Enzyme N6-(lipoyl)lysine + NADH + H+ (R07618, EC 1.8.1.4). Catalysed by dihydrolipoyl dehydrogenase: KPNIH32_04460, KPNIH32_05255.

[Reaction sequence 6 (genes listed for only part of it)]
1. L-Aspartate => 4-Phospho-L-aspartate. ATP + L-Aspartate <=> ADP + 4-Phospho-L-aspartate (R00480, EC 2.7.2.4). Catalysed by aspartate kinase: KPNIH32_01380.
2. 4-Phospho-L-aspartate => L-Aspartate 4-semialdehyde. L-Aspartate 4-semialdehyde + Orthophosphate + NADP+ <=> 4-Phospho-L-aspartate + NADPH + H+ (R02291, EC 1.2.1.11). Catalysed by aspartate-semialdehyde dehydrogenase: KPNIH32_13860, KPNIH32_25840.
3. L-Aspartate 4-semialdehyde => L-2,4-Diaminobutanoate. L-Glutamate + L-Aspartate 4-semialdehyde <=> 2-Oxoglutarate + L-2,4-Diaminobutanoate (R06977, EC 2.6.1.76). Catalysed by diaminobutyrate-2-oxoglutarate transaminase: KPNIH32_14050.
4. L-2,4-Diaminobutanoate => N(gamma)-Acetyldiaminobutyrate. Reaction R06978. No gene is listed for this step.
5. N(gamma)-Acetyldiaminobutyrate => Ectoine. Reaction R06979. No gene is listed for this step.

[Reaction sequence 7 (genes listed for only part of it)]
1. Pyruvate => (R)-2-Methylmalate. Reaction R07399. No gene is listed for this step.
2. (R)-2-Methylmalate => 2-Methylmaleate. (R)-2-Methylmalate <=> 2-Methylmaleate + H2O (R03896, EC 4.2.1.35). Catalysed by 3-isopropylmalate/(R)-2-methylmalate dehydratase large subunit: KPNIH32_04235; 3-isopropylmalate/(R)-2-methylmalate dehydratase small subunit: leuD.
3. 2-Methylmaleate => D-erythro-3-Methylmalate. 2-Methylmaleate + H2O <=> D-erythro-3-Methylmalate (R03898, EC 4.2.1.35). Catalysed by 3-isopropylmalate/(R)-2-methylmalate dehydratase large subunit: KPNIH32_04235; 3-isopropylmalate/(R)-2-methylmalate dehydratase small subunit: leuD.
4. D-erythro-3-Methylmalate => 2-Oxobutanoate. 2-Oxobutanoate + CO2 + NADH + H+ <=> D-erythro-3-Methylmalate + NAD+ (R00994, EC 1.1.1.85). Catalysed by 3-isopropylmalate dehydrogenase: KPNIH32_04240.

[Further reactions]
2-Oxoglutarate <=> L-Glutamate. L-Alanine + 2-Oxoglutarate <=> Pyruvate + L-Glutamate (R00258, EC 2.6.1.2). Catalysed by alanine-synthesizing transaminase: KPNIH32_19260.
Links 2-Oxoglutarate + L-Phenylalanine and L-Glutamate + Phenylpyruvate. L-Phenylalanine + 2-Oxoglutarate <=> Phenylpyruvate + L-Glutamate (R00694, EC 2.6.1.1). Catalysed by aspartate aminotransferase: KPNIH32_09550.
Links 2-Oxoglutarate + L-Tyrosine and L-Glutamate + 3-(4-Hydroxyphenyl)pyruvate. L-Tyrosine + 2-Oxoglutarate <=> 3-(4-Hydroxyphenyl)pyruvate + L-Glutamate (R00734, EC 2.6.1.1). Catalysed by aspartate aminotransferase: KPNIH32_09550.
2-Oxoglutarate => Succinyl-CoA. 2-Oxoglutarate + CoA + NAD+ <=> Succinyl-CoA + CO2 + NADH + H+ (R08549, EC 1.2.1.105). Catalysed by 2-oxoglutarate dehydrogenase E1 component: KPNIH32_08175; dihydrolipoyl dehydrogenase: KPNIH32_04460, KPNIH32_05255; 2-oxoglutarate dehydrogenase E2 component (dihydrolipoamide succinyltransferase): KPNIH32_08180.
2-Oxoadipate => Glutaryl-CoA. 2-Oxoadipate + CoA + NAD+ <=> Glutaryl-CoA + CO2 + NADH + H+ (R01933, EC 1.2.1.-). Catalysed by dihydrolipoyl dehydrogenase: KPNIH32_04460, KPNIH32_05255; 2-oxoglutarate dehydrogenase E2 component (dihydrolipoamide succinyltransferase): KPNIH32_08180.
2-Oxoadipate <=> L-2-Aminoadipate. L-2-Aminoadipate + 2-Oxoglutarate <=> 2-Oxoadipate + L-Glutamate (R01939, EC 2.6.1.39). Catalysed by 2-aminoadipate transaminase: KPNIH32_23730.
(S)-2-Acetolactate => (R)-Acetoin. (S)-2-Acetolactate <=> (R)-Acetoin + CO2 (R02948, EC 4.1.1.5). Catalysed by acetolactate decarboxylase: KPNIH32_15370.
3-Methyl-2-oxobutanoic acid => 2-Methylpropanoyl-CoA. 3-Methyl-2-oxobutanoic acid + CoA + NAD+ <=> 2-Methylpropanoyl-CoA + CO2 + NADH + H+ (R01210, EC 1.2.1.25). Catalysed by dihydrolipoyl dehydrogenase: KPNIH32_04460, KPNIH32_05255.
2-Oxobutanoate <=> (S)-2-Aminobutanoate. (S)-2-Aminobutanoate + 2-Oxoglutarate <=> 2-Oxobutanoate + L-Glutamate (R10991, EC 2.6.1.42). Catalysed by branched-chain amino acid aminotransferase: KPNIH32_00635.
(S)-3-Methyl-2-oxopentanoic acid => (S)-2-Methylbutanoyl-CoA. (S)-3-Methyl-2-oxopentanoic acid + CoA + NAD+ <=> (S)-2-Methylbutanoyl-CoA + CO2 + NADH + H+ (R03171, EC 1.2.1.25). Catalysed by dihydrolipoyl dehydrogenase: KPNIH32_04460, KPNIH32_05255.
Oxaloacetate <=> L-Aspartate. L-Aspartate + 2-Oxoglutarate <=> Oxaloacetate + L-Glutamate (R00355, EC 2.6.1.1). Catalysed by aspartate aminotransferase: KPNIH32_09550.
alpha-Isopropylmalate => (2R,3S)-3-Isopropylmalate. (2R,3S)-3-Isopropylmalate <=> alpha-Isopropylmalate (R10170, EC 4.2.1.33). Catalysed by 3-isopropylmalate/(R)-2-methylmalate dehydratase large subunit: KPNIH32_04235; 3-isopropylmalate/(R)-2-methylmalate dehydratase small subunit: leuD.
(2R,3S)-3-Isopropylmalate => 4-Methyl-2-oxopentanoate. (2R,3S)-3-Isopropylmalate + NAD+ <=> 4-Methyl-2-oxopentanoate + CO2 + NADH + H+ (R10052, EC 1.1.1.85). Catalysed by 3-isopropylmalate dehydrogenase: KPNIH32_04240.
4-Methyl-2-oxopentanoate <=> L-Leucine. L-Leucine + 2-Oxoglutarate <=> 4-Methyl-2-oxopentanoate + L-Glutamate (R01090, EC 2.6.1.42). Catalysed by branched-chain amino acid aminotransferase: KPNIH32_00635.
4-Methyl-2-oxopentanoate => 3-Methylbutanoyl-CoA. 4-Methyl-2-oxopentanoate + CoA + NAD+ <=> 3-Methylbutanoyl-CoA + CO2 + NADH + H+ (R01651, EC 1.2.1.25). Catalysed by dihydrolipoyl dehydrogenase: KPNIH32_04460, KPNIH32_05255.
L-Alanine <=> Pyruvate. L-Alanine + Glyoxylate <=> Pyruvate + Glycine (R00369, EC 2.6.1.-). Catalysed by 2-aminoadipate transaminase: KPNIH32_23730.
2-(2'-Methylthio)ethylmalic acid <=> 3-(2'-Methylthio)ethylmalic acid (R08620, EC 4.2.1.170). Catalysed by 3-isopropylmalate/(R)-2-methylmalate dehydratase large subunit: KPNIH32_04235.
Links 2-Oxo-5-methylthiopentanoic acid and Homomethionine. 2-Oxo-5-methylthiopentanoic acid + L-Amino acid <=> Homomethionine + 2-Oxo acid (R08622, EC 2.6.1.-). Catalysed by branched-chain amino acid aminotransferase: KPNIH32_00635.
2-(3'-Methylthio)propylmalic acid <=> 3-(3'-Methylthio)propylmalic acid (R08624, EC 4.2.1.170). Catalysed by 3-isopropylmalate/(R)-2-methylmalate dehydratase large subunit: KPNIH32_04235.
Links 2-Oxo-6-methylthiohexanoic acid and Dihomomethionine. 2-Oxo-6-methylthiohexanoic acid + L-Amino acid <=> Dihomomethionine + 2-Oxo acid (R08626, EC 2.6.1.-). Catalysed by branched-chain amino acid aminotransferase: KPNIH32_00635.
2-(4'-Methylthio)butylmalic acid <=> 3-(4'-Methylthio)butylmalic acid (R08628, EC 4.2.1.170). Catalysed by 3-isopropylmalate/(R)-2-methylmalate dehydratase large subunit: KPNIH32_04235.
2-(5'-Methylthio)pentylmalic acid <=> 3-(5'-Methylthio)pentylmalic acid (R08634, EC 4.2.1.170). Catalysed by 3-isopropylmalate/(R)-2-methylmalate dehydratase large subunit: KPNIH32_04235.
2-(6'-Methylthio)hexylmalic acid <=> 3-(6'-Methylthio)hexylmalic acid (R08641, EC 4.2.1.170). Catalysed by 3-isopropylmalate/(R)-2-methylmalate dehydratase large subunit: KPNIH32_04235.
2-(7'-Methylthio)heptylmalic acid <=> 3-(7'-Methylthio)heptylmalic acid (R08645, EC 4.2.1.170). Catalysed by 3-isopropylmalate/(R)-2-methylmalate dehydratase large subunit: KPNIH32_04235.

This pathway is 2-Oxocarboxylic acid metabolism - Klebsiella pneumoniae subsp. pneumoniae KPNIH32.
KEGG pathway kpg01210
Class: Pathway map

[Modules complete in this genome]
Valine/isoleucine biosynthesis, pyruvate => valine / 2-oxobutanoate => isoleucine (M00019)
Ornithine biosynthesis, glutamate => ornithine (M00028)
Citrate cycle, first carbon oxidation, oxaloacetate => 2-oxoglutarate (M00010)
Citrate cycle, second carbon oxidation, 2-oxoglutarate => oxaloacetate (M00011)
Leucine biosynthesis, 2-oxoisovalerate => 2-oxoisocaproate (M00432)
Pyruvate oxidation, pyruvate => acetyl-CoA (M00307)
